A KEGG organism pathway
Organism: Dehalococcoides mccartyi CG5 (Prokaryotes > Bacteria > Chloroflexota > Dehalococcoides)
Projected from a reference pathway through KEGG orthologs, so not all of it need apply to this organism.

Genes
- X794_05085: DNA mismatch repair protein MutS [K03555]
- X794_04970: DNA mismatch repair protein MutL [K03572]
- X794_04975: ATPase AAA [K03657; EC 5.6.2.4]
- X794_04180: recombination protein RecJ [K07462; EC 3.1.-.-]
- X794_04590: single-stranded DNA-binding protein [K03111]
- X794_06305: DNA polymerase III subunit alpha [K02337; EC 2.7.7.7]
- X794_03480: DNA polymerase [K02338; EC 2.7.7.7]
- X794_05120: DNA polymerase III subunit beta [K02338; EC 2.7.7.7]
- X794_02330: DNA polymerase III subunit gamma/tau [K02343; EC 2.7.7.7]
- X794_00235: DNA polymerase III subunit delta [K02340; EC 2.7.7.7]
- X794_02090: DNA polymerase III subunit delta' [K02341; EC 2.7.7.7]
- X794_02390: DNA ligase [K01972; EC 6.5.1.2]

This pathway is Mismatch repair - Dehalococcoides mccartyi CG5.
KEGG pathway dmz03430
Class: Genetic Information Processing > Replication and repair

DNA mismatch repair (MMR) is a highly conserved biological pathway that plays a key role in maintaining genomic stability. MMR corrects DNA mismatches generated during DNA replication, thereby preventing mutations from becoming permanent in dividing cells. MMR also suppresses homologous recombination and was recently shown to play a role in DNA damage signaling. Defects in MMR are associated with genome-wide instability, predisposition to certain types of cancer including HNPCC, resistance to certain chemotherapeutic agents, and abnormalities in meiosis and sterility in mammalian systems. The Escherichia coli MMR pathway has been extensively studied and is well characterized. In E. coli, the mismatch-activated MutS-MutL-ATP complex licenses MutH to incise the nearest unmethylated GATC sequence. UvrD and an exonuclease generate a gap. This gap is filled by pol III and DNA ligase. The GATC sites are then methylated by Dam. Several human MMR proteins have been identified based on their homology to E. coli MMR proteins. These include human homologs of MutS and MutL. Although E. coli MutS and MutL proteins are homodimers, human MutS and MutL homologs are heterodimers. The role of hemimethylated dGATC sites as a signal for strand discrimination is not conserved from E. coli to human. Human MMR is presumed to be nick-directed in vivo, and is thought to discriminate daughter and template strands using a strand-specific nick.
